Transport, periplasmatic in Aeromonas veronii AER397 (part 2 of 2)
Subsystem of AGORA2 Aeromonas veronii AER397, a genome-scale metabolic model of Aeromonas veronii AER397, version 2.01. It holds 317 reactions.

reaction | equation | compartment | EC | gene rule | PMID
Glycyl-L-tyrosine diffusion extracellular to periplasm | Glycyl-L-tyrosine [extracellular space] ⇌ Glycyl-L-tyrosine [periplasm] | several | - | - | -
Glycyl-L-tyrosine transport via ABC system, periplasmatic | ATP [cytosol] + Glycyl-L-tyrosine [periplasm] + H2O [cytosol] → ADP [cytosol] + Glycyl-L-tyrosine [cytosol] + H+ [cytosol] + phosphate [cytosol] | several | - | - | -
Glycine diffusion extracellular to periplasm | Glycine [extracellular space] ⇌ Glycine [periplasm] | several | - | - | -
Water diffusion extracellular to periplasm | H2O [extracellular space] ⇌ H2O [periplasm] | several | - | - | -
H2O Transport via Diffusion, periplasmatic | H2O [periplasm] ⇌ H2O [cytosol] | several | - | - | -
Hexadecanoate (n-C16:0) diffusion extracellular to periplasm | Hexadecanoate (n-C16:0) [extracellular space] ⇌ Hexadecanoate (n-C16:0) [periplasm] | several | - | - | -
Hexadecanoate transport via proton symport, periplasmatic | H+ [periplasm] + Hexadecanoate (n-C16:0) [periplasm] → H+ [cytosol] + Hexadecanoate (n-C16:0) [cytosol] | several | - | - | -
Mercury (Hg+2) ABC transporter, periplasmatic | ATP [cytosol] + H2O [cytosol] + Hg2+ [cytosol] → ADP [cytosol] + H+ [cytosol] + Hg2+ [periplasm] + phosphate [cytosol] | several | - | - | -
Hg2+ diffusion extracellular to periplasm | Hg2+ [extracellular space] ⇌ Hg2+ [periplasm] | several | - | - | -
L-histidine diffusion extracellular to periplasm | L-histidine [extracellular space] ⇌ L-histidine [periplasm] | several | - | - | -
L-histidine transport via ABC system, periplasmatic | ATP [cytosol] + H2O [cytosol] + L-histidine [periplasm] → ADP [cytosol] + H+ [cytosol] + L-histidine [cytosol] + phosphate [cytosol] | several | 3.6.3.21 | - | -
Hypoxanthine diffusion extracellular to periplasm | Hypoxanthine [extracellular space] ⇌ Hypoxanthine [periplasm] | several | - | - | -
Hypoxanthine Transport, periplasmatic | Hypoxanthine [periplasm] ⇌ Hypoxanthine [cytosol] | several | - | - | -
proton diffusion extracellular to periplasm | H+ [extracellular space] ⇌ H+ [periplasm] | several | - | - | -
L-isoleucine diffusion extracellular to periplasm | L-isoleucine [extracellular space] ⇌ L-isoleucine [periplasm] | several | - | - | -
L-isoleucine transport via ABC system, periplasmatic | ATP [cytosol] + H2O [cytosol] + L-isoleucine [periplasm] → ADP [cytosol] + H+ [cytosol] + L-isoleucine [cytosol] + phosphate [cytosol] | several | - | - | -
L-isoleucine reversible transport via proton symport, periplasmatic | H+ [periplasm] + L-isoleucine [periplasm] ⇌ H+ [cytosol] + L-isoleucine [cytosol] | several | - | - | -
Transport of L-Isoleucine  via Sodium Symport, periplasmatic | L-isoleucine [periplasm] + Sodium [periplasm] → L-isoleucine [cytosol] + Sodium [cytosol] | several | - | - | -
Indole diffusion extracellular to periplasm | Indole [extracellular space] ⇌ Indole [periplasm] | several | - | - | -
Indole transport via proton symport, reversible, periplasmatic | H+ [periplasm] + Indole [periplasm] ⇌ H+ [cytosol] + Indole [cytosol] | several | - | - | -
Lactulose diffusion extracellular to periplasm | Lactulose [extracellular space] ⇌ Lactulose [periplasm] | several | - | - | -
Lactulose transport via proton symport, periplasmatic | H+ [periplasm] + Lactulose [periplasm] ⇌ H+ [cytosol] + Lactulose [cytosol] | several | - | - | -
D-lactate diffusion extracellular to periplasm | D-lactate [extracellular space] ⇌ D-lactate [periplasm] | several | - | - | -
D-Lactate Transport via Proton Symport, periplasmatic | H+ [periplasm] + D-lactate [periplasm] ⇌ H+ [cytosol] + D-lactate [cytosol] | several | - | - | -
L-leucine diffusion extracellular to periplasm | L-leucine [extracellular space] ⇌ L-leucine [periplasm] | several | - | - | -
L-leucine transport via ABC system, periplasmatic | ATP [cytosol] + H2O [cytosol] + L-leucine [periplasm] → ADP [cytosol] + H+ [cytosol] + L-leucine [cytosol] + phosphate [cytosol] | several | - | - | -
L-leucine reversible transport via proton symport, periplasmatic | H+ [periplasm] + L-leucine [periplasm] ⇌ H+ [cytosol] + L-leucine [cytosol] | several | - | - | -
Transport of L-Leucine via Sodium Symport, periplasmatic | L-leucine [periplasm] + Sodium [periplasm] → L-leucine [cytosol] + Sodium [cytosol] | several | - | - | -
Glycodeoxycholic Acid diffusion extracellular to periplasm | Glycodeoxycholic Acid [extracellular space] ⇌ Glycodeoxycholic Acid [periplasm] | several | - | - | -
Maltohexaose diffusion extracellular to periplasm | Maltohexaose [extracellular space] ⇌ Maltohexaose [periplasm] | several | - | - | -
maltohexaose transport via ABC system, periplasmatic | ATP [cytosol] + H2O [cytosol] + Maltohexaose [periplasm] → ADP [cytosol] + H+ [cytosol] + Maltohexaose [cytosol] + phosphate [cytosol] | several | - | - | -
maltotriose diffusion extracellular to periplasm | maltotriose [extracellular space] ⇌ maltotriose [periplasm] | several | - | - | -
Maltotriose transport via ABC system, periplasmatic | ATP [cytosol] + H2O [cytosol] + maltotriose [periplasm] → ADP [cytosol] + H+ [cytosol] + maltotriose [cytosol] + phosphate [cytosol] | several | 3.6.3 | - | -
Maltose diffusion extracellular to periplasm | Maltose [extracellular space] ⇌ Maltose [periplasm] | several | - | - | -
maltose transport via ABC system, periplasmatic | ATP [cytosol] + H2O [cytosol] + Maltose [periplasm] → ADP [cytosol] + H+ [cytosol] + Maltose [cytosol] + phosphate [cytosol] | several | 3.6.3.19 | - | -
maltose transport via PEP:Pyr PTS, periplasmatic | Maltose [periplasm] + Phosphoenolpyruvate [cytosol] → Maltose 6-phosphate [cytosol] + Pyruvate [cytosol] | several | - | - | -
(S)-malate(2-) diffusion extracellular to periplasm | L-malate [extracellular space] ⇌ L-malate [periplasm] | several | - | - | -
Malate transport via proton symport (2 H), periplasmatic | 2 H+ [periplasm] + L-malate [periplasm] → 2 H+ [cytosol] + L-malate [cytosol] | several | - | - | -
D-Mannose 6-phosphate diffusion extracellular to periplasm | D-Mannose 6-phosphate [extracellular space] ⇌ D-Mannose 6-phosphate [periplasm] | several | - | - | -
Mannose-6-phosphate transport via phosphate antiport, periplasmatic | D-Mannose 6-phosphate [periplasm] + 2 phosphate [cytosol] → D-Mannose 6-phosphate [cytosol] + 2 phosphate [periplasm] | several | - | - | -
mannotriose (beta-1,4) diffusion extracellular to periplasm | mannotriose (beta-1,4) [extracellular space] ⇌ mannotriose (beta-1,4) [periplasm] | several | - | - | -
mannotriose transport via ABC transporter, periplasmatic | ATP [cytosol] + H2O [cytosol] + mannotriose (beta-1,4) [periplasm] → ADP [cytosol] + H+ [cytosol] + mannotriose (beta-1,4) [cytosol] + phosphate [cytosol] | several | - | - | -
D-Mannose diffusion extracellular to periplasm | D-Mannose [extracellular space] ⇌ D-Mannose [periplasm] | several | - | - | -
mannose transport via ABC transporter, periplasmatic | ATP [cytosol] + H2O [cytosol] + D-Mannose [periplasm] → ADP [cytosol] + H+ [cytosol] + D-Mannose [cytosol] + phosphate [cytosol] | several | - | - | -
D-mannose transport via PEP:Pyr PTS, periplasmatic | D-Mannose [periplasm] + Phosphoenolpyruvate [cytosol] → D-Mannose 6-phosphate [cytosol] + Pyruvate [cytosol] | several | - | - | -
methanol diffusion extracellular to periplasm | methanol [extracellular space] ⇌ methanol [periplasm] | several | - | - | -
Methanol Diffusion, periplasmatic | methanol [periplasm] ⇌ methanol [cytosol] | several | - | - | -
L-methionyl-L-alanine diffusion extracellular to periplasm | L-methionyl-L-alanine [extracellular space] ⇌ L-methionyl-L-alanine [periplasm] | several | - | - | -
L-methionyl-L-alanine transport via ABC system, periplasmatic | ATP [cytosol] + H2O [cytosol] + L-methionyl-L-alanine [periplasm] → ADP [cytosol] + H+ [cytosol] + L-methionyl-L-alanine [cytosol] + phosphate [cytosol] | several | - | - | -
L-methionine-R-sulfoxide diffusion extracellular to periplasm | L-methionine-R-sulfoxide [extracellular space] ⇌ L-methionine-R-sulfoxide [periplasm] | several | - | - | -
L-methionine R-oxide transport via ABC system, periplasmatic | ATP [cytosol] + H2O [cytosol] + L-methionine-R-sulfoxide [periplasm] → ADP [cytosol] + H+ [cytosol] + L-methionine-R-sulfoxide [cytosol] + phosphate [cytosol] | several | - | - | -
L-Methionine Sulfoxide diffusion extracellular to periplasm | L-Methionine Sulfoxide [extracellular space] ⇌ L-Methionine Sulfoxide [periplasm] | several | - | - | -
L-methionine S-oxide transport via ABC system, periplasmatic | ATP [cytosol] + H2O [cytosol] + L-Methionine Sulfoxide [periplasm] → ADP [cytosol] + H+ [cytosol] + L-Methionine Sulfoxide [cytosol] + phosphate [cytosol] | several | - | - | -
D-Methionine diffusion extracellular to periplasm | D-Methionine [extracellular space] ⇌ D-Methionine [periplasm] | several | - | - | -
D-methionine transport via ABC system, periplasmatic | ATP [cytosol] + H2O [cytosol] + D-Methionine [periplasm] → ADP [cytosol] + H+ [cytosol] + D-Methionine [cytosol] + phosphate [cytosol] | several | - | - | -
L-methionine diffusion extracellular to periplasm | L-methionine [extracellular space] ⇌ L-methionine [periplasm] | several | - | - | -
L-methionine transport via ABC system, periplasmatic | ATP [cytosol] + H2O [cytosol] + L-methionine [periplasm] → ADP [cytosol] + H+ [cytosol] + L-methionine [cytosol] + phosphate [cytosol] | several | - | - | -
L-methionine reversible transport via proton symport, periplasmatic | H+ [periplasm] + L-methionine [periplasm] ⇌ H+ [cytosol] + L-methionine [cytosol] | several | - | - | -
magnesium diffusion extracellular to periplasm | magnesium [extracellular space] ⇌ magnesium [periplasm] | several | - | - | -
magnesium transport via ABC system, periplasmatic | ATP [cytosol] + H2O [cytosol] + magnesium [periplasm] → ADP [cytosol] + H+ [cytosol] + magnesium [cytosol] + phosphate [cytosol] | several | - | - | -
magnesium transport in/out via permease (no H+), periplasmatic | magnesium [cytosol] ⇌ magnesium [periplasm] | several | - | - | -
Menaquinone Secretion/ Uptake (Menaquinone 8), periplasmatic | Menaquinone 8 [cytosol] ⇌ Menaquinone 8 [periplasm] | several | - | - | -
Menaquinone 8 diffusion extracellular to periplasm | Menaquinone 8 [extracellular space] ⇌ Menaquinone 8 [periplasm] | several | - | - | -
Mn2+ diffusion extracellular to periplasm | Mn2+ [extracellular space] ⇌ Mn2+ [periplasm] | several | - | - | -
manganese transport in via proton symport, periplasmatic | H+ [periplasm] + Mn2+ [periplasm] → H+ [cytosol] + Mn2+ [cytosol] | several | - | - | -
D-Mannitol diffusion extracellular to periplasm | D-Mannitol [extracellular space] ⇌ D-Mannitol [periplasm] | several | - | - | -
mannitol transport via PEP:Pyr PTS, periplasmatic | D-Mannitol [periplasm] + Phosphoenolpyruvate [cytosol] → D-Mannitol 1-phosphate [cytosol] + Pyruvate [cytosol] | several | - | - | -
Sodium diffusion extracellular to periplasm | Sodium [extracellular space] ⇌ Sodium [periplasm] | several | - | - | -
Sodium Proton Antiporter (H:Na Is 1:1), periplasmatic | H+ [periplasm] + Sodium [cytosol] ⇌ H+ [cytosol] + Sodium [periplasm] | several | - | - | -
Transport of Ammonium ion, periplasmatic | Ammonium [periplasm] ⇌ Ammonium [cytosol] | several | - | - | -
Ammonium diffusion extracellular to periplasm | Ammonium [extracellular space] ⇌ Ammonium [periplasm] | several | - | - | -
NMN diffusion extracellular to periplasm | NMN [extracellular space] ⇌ NMN [periplasm] | several | - | - | -
NMN permease, periplasmatic | NMN [periplasm] → NMN [cytosol] | several | - | - | -
Nitrite diffusion extracellular to periplasm | Nitrite [extracellular space] ⇌ Nitrite [periplasm] | several | - | - | -
nitrite transport in via proton symport, irreversible, periplasmatic | H+ [periplasm] + Nitrite [periplasm] → H+ [cytosol] + Nitrite [cytosol] | several | - | - | -
Nitrate diffusion extracellular to periplasm | Nitrate [extracellular space] ⇌ Nitrate [periplasm] | several | - | - | -
O2 transport in via diffusion, periplasmatic | O2 [periplasm] → O2 [cytosol] | several | - | - | -
O2 diffusion extracellular to periplasm | O2 [extracellular space] ⇌ O2 [periplasm] | several | - | - | -
octadecanoate (n-C18:0) diffusion extracellular to periplasm | octadecanoate (n-C18:0) [extracellular space] ⇌ octadecanoate (n-C18:0) [periplasm] | several | - | - | -
Octadecanoate transport via proton symport, periplasmatic | H+ [periplasm] + octadecanoate (n-C18:0) [periplasm] → H+ [cytosol] + octadecanoate (n-C18:0) [cytosol] | several | - | - | -
Lead diffusion extracellular to periplasm | Lead [extracellular space] ⇌ Lead [periplasm] | several | - | - | -
Lead (Pb+2) ABC transporter, periplasmatic | ATP [cytosol] + H2O [cytosol] + Lead [cytosol] → ADP [cytosol] + H+ [cytosol] + Lead [periplasm] + phosphate [cytosol] | several | - | - | -
p-Cresol diffusion extracellular to periplasm | p-Cresol [extracellular space] ⇌ p-Cresol [periplasm] | several | - | - | -
p-cresol transport via proton symport, periplasmatic | H+ [periplasm] + p-Cresol [periplasm] ⇌ H+ [cytosol] + p-Cresol [cytosol] | several | - | - | -
Protoheme diffusion extracellular to periplasm | Protoheme [extracellular space] ⇌ Protoheme [periplasm] | several | - | - | -
Heme transport via ABC system, periplasmatic | ATP [cytosol] + H2O [cytosol] + Protoheme [periplasm] → ADP [cytosol] + H+ [cytosol] + Protoheme [cytosol] + phosphate [cytosol] | several | - | - | -
L-phenylalanine diffusion extracellular to periplasm | L-phenylalanine [extracellular space] ⇌ L-phenylalanine [periplasm] | several | - | - | -
L-phenylalanine reversible transport via proton symport, periplasmatic | H+ [periplasm] + L-phenylalanine [periplasm] ⇌ H+ [cytosol] + L-phenylalanine [cytosol] | several | - | - | -
Pimelate diffusion extracellular to periplasm | Pimelate [extracellular space] ⇌ Pimelate [periplasm] | several | - | - | -
pimelate transport via diffusion, reversible, periplasmatic | Pimelate [periplasm] ⇌ Pimelate [cytosol] | several | - | - | -
phosphate transport via ABC system, periplasmatic | ATP [cytosol] + H2O [cytosol] + phosphate [periplasm] → ADP [cytosol] + H+ [cytosol] + 2 phosphate [cytosol] | several | - | - | -
PIt6b irreversible, periplasmatic | H+ [periplasm] + phosphate [periplasm] → H+ [cytosol] + phosphate [cytosol] | several | - | - | -
PIt7ir, periplasmatic | 3 Sodium [periplasm] + phosphate [periplasm] → 3 Sodium [cytosol] + phosphate [cytosol] | several | - | - | -
hydrogenphosphate diffusion extracellular to periplasm | phosphate [extracellular space] ⇌ phosphate [periplasm] | several | - | - | -
(R)-Pantothenate diffusion extracellular to periplasm | (R)-Pantothenate [extracellular space] ⇌ (R)-Pantothenate [periplasm] | several | - | - | -
Pantothenate sodium symporter, periplasmatic | Sodium [periplasm] + (R)-Pantothenate [periplasm] → Sodium [cytosol] + (R)-Pantothenate [cytosol] | several | - | - | -
Diphosphate exporter, periplasmatic | Diphosphate [cytosol] → Diphosphate [periplasm] | several | - | - | -
Diphosphate diffusion extracellular to periplasm | Diphosphate [extracellular space] ⇌ Diphosphate [periplasm] | several | - | - | -
Phenylpropanoate diffusion extracellular to periplasm | Phenylpropanoate [extracellular space] ⇌ Phenylpropanoate [periplasm] | several | - | - | -
3-phenylpropionate transport via proton symport, reversible, periplasmatic | H+ [periplasm] + Phenylpropanoate [periplasm] ⇌ H+ [cytosol] + Phenylpropanoate [cytosol] | several | - | - | -
L-proline diffusion extracellular to periplasm | L-proline [extracellular space] ⇌ L-proline [periplasm] | several | - | - | -
Transport of Proline via Pat4, periplasmatic | L-proline [periplasm] ⇌ L-proline [cytosol] | several | - | - | -
L proline transport in via proton symport, periplasmatic | H+ [periplasm] + L-proline [periplasm] → H+ [cytosol] + L-proline [cytosol] | several | - | - | -
Na+/Proline-L Symporter, periplasmatic | Sodium [periplasm] + L-proline [periplasm] → Sodium [cytosol] + L-proline [cytosol] | several | - | - | -
Putrescine diffusion extracellular to periplasm | Putrescine [extracellular space] ⇌ Putrescine [periplasm] | several | - | - | -
Putrescine-ABC transport, periplasmatic | ATP [cytosol] + H2O [cytosol] + Putrescine [periplasm] → ADP [cytosol] + H+ [cytosol] + phosphate [cytosol] + Putrescine [cytosol] | several | 3.6.3.31 | - | -
putrescine transport in via proton symport, periplasmatic | H+ [periplasm] + Putrescine [periplasm] → H+ [cytosol] + Putrescine [cytosol] | several | - | - | -
R406 diffusion extracellular to periplasm | R406 [extracellular space] ⇌ R406 [periplasm] | several | - | - | -
R788 (Fostamatinib) diffusion extracellular to periplasm | R788 (Fostamatinib) [extracellular space] ⇌ R788 (Fostamatinib) [periplasm] | several | - | - | -
Riboflavin diffusion extracellular to periplasm | Riboflavin [extracellular space] ⇌ Riboflavin [periplasm] | several | - | - | -
Riboflavin transport in via sodium symport reversible, periplasmatic | Sodium [periplasm] + Riboflavin [periplasm] ⇌ Sodium [cytosol] + Riboflavin [cytosol] | several | - | - | -
D-ribose diffusion extracellular to periplasm | D-ribose [extracellular space] ⇌ D-ribose [periplasm] | several | - | - | -
D-ribose transport via ABC system, periplasmatic | ATP [cytosol] + H2O [cytosol] + D-ribose [periplasm] → ADP [cytosol] + H+ [cytosol] + phosphate [cytosol] + D-ribose [cytosol] | several | 3.6.3.17 | - | -
D-ribose transport out via ABC system, periplasmatic | ATP [cytosol] + H2O [cytosol] + D-ribose [cytosol] → ADP [cytosol] + H+ [cytosol] + phosphate [cytosol] + D-ribose [periplasm] | several | - | - | -
Salicin diffusion extracellular to periplasm | Salicin [extracellular space] ⇌ Salicin [periplasm] | several | - | - | -
salicin transport via PEP:Pyr PTS, periplasmatic | Phosphoenolpyruvate [cytosol] + Salicin [periplasm] → Pyruvate [cytosol] + Salicin 6-phosphate [cytosol] | several | - | - | -
D-glucitol diffusion extracellular to periplasm | D-glucitol [extracellular space] ⇌ D-glucitol [periplasm] | several | - | - | -
D sorbitol transport via PEPPyr PTS, periplasmatic | Phosphoenolpyruvate [cytosol] + D-glucitol [periplasm] → Pyruvate [cytosol] + D-Sorbitol 6-phosphate [cytosol] | several | - | - | -
L-serine diffusion extracellular to periplasm | L-serine [extracellular space] ⇌ L-serine [periplasm] | several | - | - | -
Major Facilitator (Mfs) Tcdb:2.A.18.8.1, periplasmatic | H+ [periplasm] + L-serine [periplasm] → H+ [cytosol] + L-serine [cytosol] | several | - | - | -
Major Facilitator (Mfs) Tcdb:2.A.1.44.1, periplasmatic | L-serine [periplasm] ⇌ L-serine [cytosol] | several | - | - | -
Siroheme diffusion extracellular to periplasm | Siroheme [extracellular space] ⇌ Siroheme [periplasm] | several | - | - | -
Siroheme transport via ABC system, periplasmatic | ATP [cytosol] + H2O [cytosol] + Siroheme [periplasm] → ADP [cytosol] + H+ [cytosol] + phosphate [cytosol] + Siroheme [cytosol] | several | - | - | -
sulfate diffusion extracellular to periplasm | sulfate [extracellular space] ⇌ sulfate [periplasm] | several | - | - | -
sulfate transport in via proton symport, periplasmatic | H+ [periplasm] + sulfate [periplasm] ⇌ H+ [cytosol] + sulfate [cytosol] | several | - | - | -
sulfate transport via ABC system, periplasmatic | ATP [cytosol] + H2O [cytosol] + sulfate [periplasm] → ADP [cytosol] + H+ [cytosol] + phosphate [cytosol] + sulfate [cytosol] | several | 3.6.3.25 | - | -
Spermidine diffusion extracellular to periplasm | Spermidine [extracellular space] ⇌ Spermidine [periplasm] | several | - | - | -
spermidine transport via ABC system, periplasmatic | ATP [cytosol] + H2O [cytosol] + Spermidine [periplasm] → ADP [cytosol] + H+ [cytosol] + phosphate [cytosol] + Spermidine [cytosol] | several | 3.6.3.31 | - | -
Stachyose diffusion extracellular to periplasm | Stachyose [extracellular space] ⇌ Stachyose [periplasm] | several | - | - | -
stachyose transport via ABC system (import), periplasmatic | ATP [cytosol] + H2O [cytosol] + Stachyose [periplasm] → ADP [cytosol] + H+ [cytosol] + phosphate [cytosol] + Stachyose [cytosol] | several | - | - | -
Succinate diffusion extracellular to periplasm | Succinate [extracellular space] ⇌ Succinate [periplasm] | several | - | - | -
succinate transport via proton symport (2 H), periplasmatic | 2 H+ [periplasm] + Succinate [periplasm] → 2 H+ [cytosol] + Succinate [cytosol] | several | - | - | -
succinate transport via proton symport, periplasmatic | H+ [periplasm] + Succinate [periplasm] ⇌ H+ [cytosol] + Succinate [cytosol] | several | - | - | -
Succintate transport via proton symport (3 H), periplasmatic | 3 H+ [periplasm] + Succinate [periplasm] → 3 H+ [cytosol] + Succinate [cytosol] | several | - | - | -
Sucrose diffusion extracellular to periplasm | Sucrose [extracellular space] ⇌ Sucrose [periplasm] | several | - | - | -
sucrose transport via PEP:Pyr PTS, periplasmatic | Phosphoenolpyruvate [cytosol] + Sucrose [periplasm] → Pyruvate [cytosol] + Sucrose 6-phosphate [cytosol] | several | - | - | -
Taurine diffusion extracellular to periplasm | Taurine [extracellular space] ⇌ Taurine [periplasm] | several | - | - | -
Taurocholate diffusion extracellular to periplasm | taurocholate [extracellular space] ⇌ taurocholate [periplasm] | several | - | - | -
taurochenodeoxycholate diffusion extracellular to periplasm | taurochenodeoxycholate [extracellular space] ⇌ taurochenodeoxycholate [periplasm] | several | - | - | -
Taurodeoxycholic acid diffusion extracellular to periplasm | Taurodeoxycholic acid [extracellular space] ⇌ Taurodeoxycholic acid [periplasm] | several | - | - | -
Thiamin diffusion extracellular to periplasm | Thiamin [extracellular space] ⇌ Thiamin [periplasm] | several | - | - | -
thiamine transport via ABC system, periplasmatic | ATP [cytosol] + H2O [cytosol] + Thiamin [periplasm] → ADP [cytosol] + H+ [cytosol] + phosphate [cytosol] + Thiamin [cytosol] | several | - | - | -
L-threonine diffusion extracellular to periplasm | L-threonine [extracellular space] ⇌ L-threonine [periplasm] | several | - | - | -
L-threonine reversible transport via proton symport, periplasmatic | H+ [periplasm] + L-threonine [periplasm] ⇌ H+ [cytosol] + L-threonine [cytosol] | several | - | - | -
Trimethylamine N-oxide diffusion extracellular to periplasm | Trimethylamine N-oxide [extracellular space] ⇌ Trimethylamine N-oxide [periplasm] | several | - | - | -
trimethylamine diffusion extracellular to periplasm | trimethylamine [extracellular space] ⇌ trimethylamine [periplasm] | several | - | - | -
Trehalose diffusion extracellular to periplasm | Trehalose [extracellular space] ⇌ Trehalose [periplasm] | several | - | - | -
trehalose transport via PEP:Pyr PTS, periplasmatic | Phosphoenolpyruvate [cytosol] + Trehalose [periplasm] → Pyruvate [cytosol] + alpha,alpha-Trehalose 6-phosphate [cytosol] | several | 2.7.1.69 | - | -
L-tryptophan diffusion extracellular to periplasm | L-tryptophan [extracellular space] ⇌ L-tryptophan [periplasm] | several | - | - | -
L-tryptophan reversible transport via proton symport, periplasmatic | H+ [periplasm] + L-tryptophan [periplasm] ⇌ H+ [cytosol] + L-tryptophan [cytosol] | several | - | - | -
tetradecanoate (n-C14:0) diffusion extracellular to periplasm | tetradecanoate (n-C14:0) [extracellular space] ⇌ tetradecanoate (n-C14:0) [periplasm] | several | - | - | -
Tetradecanoate transport via proton symport, periplasmatic | H+ [periplasm] + tetradecanoate (n-C14:0) [periplasm] → H+ [cytosol] + tetradecanoate (n-C14:0) [cytosol] | several | - | - | -
L-tyrosine diffusion extracellular to periplasm | L-tyrosine [extracellular space] ⇌ L-tyrosine [periplasm] | several | - | - | -
L-tyrosine reversible transport via proton symport, periplasmatic | H+ [periplasm] + L-tyrosine [periplasm] ⇌ H+ [cytosol] + L-tyrosine [cytosol] | several | - | - | -
uracil diffusion extracellular to periplasm | uracil [extracellular space] ⇌ uracil [periplasm] | several | - | - | -
uracil transport in via proton symport, periplasmatic | H+ [periplasm] + uracil [periplasm] → H+ [cytosol] + uracil [cytosol] | several | - | - | -
L-valine diffusion extracellular to periplasm | L-valine [extracellular space] ⇌ L-valine [periplasm] | several | - | - | -
L-valine transport via ABC system, periplasmatic | ATP [cytosol] + H2O [cytosol] + L-valine [periplasm] → ADP [cytosol] + H+ [cytosol] + phosphate [cytosol] + L-valine [cytosol] | several | - | - | -
L-valine reversible transport via proton symport, periplasmatic | H+ [periplasm] + L-valine [periplasm] ⇌ H+ [cytosol] + L-valine [cytosol] | several | - | - | -
L-Valine Transport in via Sodium Symport, periplasmatic | Sodium [periplasm] + L-valine [periplasm] → Sodium [cytosol] + L-valine [cytosol] | several | - | - | -
Xanthine diffusion extracellular to periplasm | Xanthine [extracellular space] ⇌ Xanthine [periplasm] | several | - | - | -
xanthine transport in via proton symport, periplasmatic | H+ [periplasm] + Xanthine [periplasm] → H+ [cytosol] + Xanthine [cytosol] | several | - | - | -